Ubiquinone and other terpenoid-quinone biosynthesis in an organism or community that the file does not name
Subsystem of S57_minglc_871_04-11-2021 (andreas-wagner-uzh/community-assembly-2022), a genome-scale metabolic model of an organism or community that the file does not name. It holds 3 reactions.
The model file names no subsystems; reactions are grouped by the subsystem or pathway that their identifiers have in BiGG, VMH, KEGG or MetaCyc, so a group may be only a fragment of its pathway.

1. 4-Coumarate:CoA ligase (AMP-forming) (R01616)
   ATP + CoA + 4-Coumarate -> PPi + AMP + 4-Coumaroyl-CoA  (cytosol)

2. rxn03394 (R04987)
   NADPH + O2 + H+ + 2-Octaprenylphenol -> H2O + NADP + 2-Octaprenyl-6-hydroxyphenol  (cytosol)

3. 2-succinyl-5-enolpyruvyl-6-hydroxy-3-cyclohexene-1-carboxylate (R08165)
   2-Oxoglutarate + ichor -> CO2 + 2sephchc  (cytosol)